Fluorobenzoate degradation in Novosphingobium aromaticivorans (strain DSM 12444)
Subsystem of Path2Models BMID000000140503, a genome-scale metabolic model of Novosphingobium aromaticivorans (strain DSM 12444). It holds 14 reactions and 9 genes.
The model assigns no subsystems; reactions are grouped by the KEGG pathway of their KEGG reaction, so a group may be only a fragment of its pathway. Arrows are two-way because the pipeline did not curate directions.

1. 5-fluoromuconolactone lactonohydrolase, EC 3.1.1.45
   H2O + 5-Fluoromuconolactone <=> 2 H(+) + maleylacetate + fluoride  (intracellular)
   Genes: Saro_0139 or Saro_2806

2. 4-fluoromuconolactone lactonohydrolase, EC 3.1.1.45
   H2O + 4-Fluoromuconolactone <=> 2 H(+) + maleylacetate + fluoride  (intracellular)
   Genes: Saro_0139 or Saro_2806

3. 3-fluorocatechol:oxygen 1,2-oxidoreductase, EC 1.13.11.1
   2 H(+) + 2-fluoromuconate <=> dioxygen + 3-fluorocatechol  (intracellular)
   Genes: Saro_3830

4. 3-fluorocyclohexadiene-cis,cis-1,2-diol-1-carboxylate:NAD+oxidoreductase (decarboxylating), EC 1.3.1.25
   H(+) + NAD(+) + 3-Fluorocyclohexadiene-cis,cis-1,2-diol-1-carboxylate <=> H(+) + NADH(2-) + CO(2) + 3-fluorocatechol  (intracellular)
   Genes: Saro_0540 or Saro_3837

5. 4-fluorocyclohexadiene-cis,cis-1,2-diol-1-carboxylate:NAD+oxidoreductase (decarboxylating), EC 1.3.1.25
   H(+) + NAD(+) + 4-Fluorocyclohexadiene-cis,cis-1,2-diol-1-carboxylate <=> H(+) + NADH(2-) + CO(2) + 4-Fluorocatechol  (intracellular)
   Genes: Saro_0540 or Saro_3837

6. 5-Fluorocyclohexadiene-cis,cis-1,2-diol-1-carboxylate:NAD+oxidoreductase (decarboxylating), EC 1.3.1.25
   H(+) + NAD(+) + 5-Fluorocyclohexadiene-cis,cis-1,2-diol-1-carboxylate <=> H(+) + NADH(2-) + CO(2) + 4-Fluorocatechol  (intracellular)
   Genes: Saro_0540 or Saro_3837

7. 4-fluorocatechol:oxygen 1,2-oxidoreductase, EC 1.13.11.1
   2 H(+) + 3-Fluoro-cis,cis-muconate <=> dioxygen + 4-Fluorocatechol  (intracellular)
   Genes: Saro_3830

8. 3-fluorobenzoate,NADH:oxygen oxidoreductase (1,2-hydroxylating), EC 1.14.12.10
   H(+) + NADH(2-) + dioxygen + 3-fluorobenzoate <=> NAD(+) + 5-Fluorocyclohexadiene-cis,cis-1,2-diol-1-carboxylate  (intracellular)
   Genes: Saro_0538 or Saro_0539

9. 4-fluorobenzoate,NADH:oxygen oxidoreductase (1,2-hydroxylating), EC 1.14.12.10
   H(+) + NADH(2-) + dioxygen + 4-fluorobenzoate <=> NAD(+) + 4-Fluorocyclohexadiene-cis,cis-1,2-diol-1-carboxylate  (intracellular)
   Genes: Saro_0538 or Saro_0539

10. 2-fluorobenzoate,NADH:oxygen oxidoreductase (1,2-hydroxylating), EC 1.14.12.10
   H(+) + NADH(2-) + dioxygen + 2-fluorobenzoate <=> NAD(+) + 2-Fluorocyclohexadiene-cis,cis-1,2-diol-1-carboxylate  (intracellular)
   Genes: Saro_0538 or Saro_0539

11. 2-fluorobenzoate,NADH:oxygen oxidoreductase (1,2-hydroxylating), EC 1.14.12.10
   H(+) + NADH(2-) + dioxygen + 2-fluorobenzoate <=> NAD(+) + 6-Fluorocyclohexadiene-cis,cis-1,2-diol-1-carboxylate  (intracellular)
   Genes: Saro_0538 or Saro_0539

12. 3-fluorobenzoate,NADH:oxygen oxidoreductase (1,2-hydroxylating), EC 1.14.12.10
   H(+) + NADH(2-) + dioxygen + 3-fluorobenzoate <=> NAD(+) + 3-Fluorocyclohexadiene-cis,cis-1,2-diol-1-carboxylate  (intracellular)
   Genes: Saro_0538 or Saro_0539

13. 2-chlorobenzoate,NADH:oxygen oxidoreductase (1,2-hydroxylating, dechlorinating, decarboxylating), EC 1.14.12.13
   H(+) + NADH(2-) + 2-chlorobenzoate + dioxygen <=> CO(2) + catechol + Cl(-) + NAD(+)  (intracellular)
   Genes: MetaCyc_GHBU_546_MONOMER

14. 4-fluoromuconolactone lyase (decyclizing), EC 5.5.1.1
   H(+) + 3-Fluoro-cis,cis-muconate <=> 4-Fluoromuconolactone  (intracellular)
   Genes: Saro_3828

Genes: Saro_0139, Saro_2806, Saro_3830, Saro_0538, Saro_0539, Saro_0540, Saro_3837, Saro_3828, MetaCyc_GHBU_546_MONOMER